# Cardiolipin Biosynthesis CL(22:5(7Z,10Z,13Z,16Z,19Z)/18:1(9Z)/20:3(11Z,14Z,17Z)/20:3(11Z,14Z,17Z)) (SMP0241529)

Organism: Homo sapiens
Category: Metabolite Pathway / Metabolic

## Reactions among these elements
1. Dihydroxyacetone phosphate + NADH => Glycerol 3-phosphate + NAD; catalyst: Glycerol-3-phosphate dehydrogenase [NAD(+)], cytoplasmic (GPD1)
2. Clupanodonoyl-CoA + Glycerol 3-phosphate => Coenzyme A + LysoPA(22:5(7Z,10Z,13Z,16Z,19Z)/0:0); catalyst: Glycerol-3-phosphate acyltransferase (GPAM)
3. LysoPA(22:5(7Z,10Z,13Z,16Z,19Z)/0:0) + Oleoyl-CoA => PA(22:5(7Z,10Z,13Z,16Z,19Z)/18:1(9Z)) + Coenzyme A; catalyst: 1-Acyl-sn-glycerol-3-phosphate acyltransferase epsilon (AGPAT5)
4. Cytidine triphosphate + PA(22:5(7Z,10Z,13Z,16Z,19Z)/18:1(9Z)) => Pyrophosphate + CDP-DG(22:5(7Z,10Z,13Z,16Z,19Z)/18:1(9Z)); catalyst: Phosphatidate cytidylyltransferase 2 (CDS2)
5. CDP-DG(22:5(7Z,10Z,13Z,16Z,19Z)/18:1(9Z)) + Glycerol 3-phosphate => PGP(22:5(7Z,10Z,13Z,16Z,19Z)/18:1(9Z)) + Cytidine monophosphate; catalyst: CDP-diacylglycerol--glycerol-3-phosphate 3-phosphatidyltransferase, mitochondrial (PGS1)

## Proteins
Glycerol-3-phosphate dehydrogenase [NAD(+)], cytoplasmic (GPD1, P21695); 1-Acyl-sn-glycerol-3-phosphate acyltransferase epsilon (AGPAT5, Q9NUQ2); Phosphatidate cytidylyltransferase 2 (CDS2, O95674); CDP-diacylglycerol--glycerol-3-phosphate 3-phosphatidyltransferase, mitochondrial (PGS1, Q32NB8); Phosphatidylglycerophosphatase and protein-tyrosine phosphatase 1 (PTPMT1, Q8WUK0); Cardiolipin synthase (CRLS1, Q9UJA2); Glycerol-3-phosphate acyltransferase

## Genes in the diagram
GPAM

## Metabolites
CDP-DG(22:5(7Z,10Z,13Z,16Z,19Z)/18:1(9Z)); Clupanodonoyl-CoA; Coenzyme A; Cytidine monophosphate; Cytidine triphosphate; Dihydroxyacetone phosphate; Glycerol 3-phosphate; Hydrogen Ion; LysoPA(22:5(7Z,10Z,13Z,16Z,19Z)/0:0); NAD; NADH; Oleoyl-CoA; PA(22:5(7Z,10Z,13Z,16Z,19Z)/18:1(9Z)); PG(16:0/16:0); PGP(22:5(7Z,10Z,13Z,16Z,19Z)/18:1(9Z)); Phosphate; Pyrophosphate; Water

## Description
Cardiolipin (CL) is an important component of the inner mitochondrial membrane where it constitutes about 20% of the total lipid composition. It is essential for the optimal function of numerous enzymes that are involved in mitochondrial energy metabolism (Wikipedia). Cardiolipin biosynthesis occurs mainly in the mitochondria, but there also exists an alternative synthesis route for CDP-diacylglycerol that takes place in the endoplasmic reticulum. This second route may supplement this pathway. All membrane-localized enzymes are coloured dark green in the image. First, dihydroxyacetone phosphate (or glycerone phosphate) from glycolysis is used by the cytosolic enzyme glycerol-3-phosphate dehydrogenase [NAD(+)] to synthesize sn-glycerol 3-phosphate. Second, the mitochondrial outer membrane enzyme glycerol-3-phosphate acyltransferase esterifies an acyl-group to the sn-1 position of sn-glycerol 3-phosphate to form 1-acyl-sn-glycerol 3-phosphate (lysophosphatidic acid or LPA). Third, the enzyme 1-acyl-sn-glycerol-3-phosphate acyltransferase converts LPA into phosphatidic acid (PA or 1,2-diacyl-sn-glycerol 3-phosphate) by esterifying an acyl-group to the sn-2 position of the glycerol backbone. PA is then transferred to the inner mitochondrial membrane to continue cardiolipin synthesis. Fourth, magnesium-dependent phosphatidate cytidylyltransferase catalyzes the conversion of PA into CDP-diacylglycerol. Fifth, CDP-diacylglycerol--glycerol-3-phosphate 3-phosphatidyltransferase synthesizes phosphatidylglycerophosphate (PGP). Sixth, phosphatidylglycerophosphatase and protein-tyrosine phosphatase dephosphorylates PGP to form phosphatidylglycerol (PG). Last, cardiolipin synthase catalyzes the synthesis of cardiolipin by transferring a phosphatidyl group from a second CDP-diacylglycerol to PG. It requires a divalent metal cation cofactor.

## References
PMID 16678169, PMID 21173190, PMID 22409430, PMID 16460752, PMID 24549054, PMID 7772607, PMID 14702039, PMID 17974005